Microbial metabolism in diverse environments - Sulfuriroseicoccus oceanibius
KEGG pathway soa01120
Organism: Sulfuriroseicoccus oceanibius (Prokaryotes > Bacteria > Verrucomicrobiota > Sulfuriroseicoccus)
Derived from the reference map by orthology, which does not show that the pathway is active here.
Class: Pathway map

Assimilatory sulfate reduction, sulfate => H2S (module M00176, complete in this genome)
1) Sulfate <=> Adenylyl sulfate. ATP + Sulfate <=> Diphosphate + Adenylyl sulfate (R00529, EC 2.7.7.4). Catalysed by sulfate adenylyltransferase subunit 1: cysN (G3M56_002305); sulfate adenylyltransferase subunit 2: cysD (G3M56_002300).
2) Adenylyl sulfate <=> 3'-Phosphoadenylyl sulfate. ATP + Adenylyl sulfate <=> ADP + 3'-Phosphoadenylyl sulfate (R00509, EC 2.7.1.25). Catalysed by adenylylsulfate kinase: cysC (G3M56_002295).
3) 3'-Phosphoadenylyl sulfate <=> Sulfite. Thioredoxin + 3'-Phosphoadenylyl sulfate <=> Thioredoxin disulfide + Sulfite + Adenosine 3',5'-bisphosphate (R02021, EC 1.8.4.8). Catalysed by phosphoadenosine phosphosulfate reductase: G3M56_006330.
4) Sulfite <=> Hydrogen sulfide. Hydrogen sulfide + 3 NADP+ + 3 H2O <=> Sulfite + 3 NADPH + 3 H+ (R00858, EC 1.8.1.2). Catalysed by sulfite reductase (NADPH) flavoprotein alpha-component: G3M56_000850; sulfite reductase (NADPH) hemoprotein beta-component: G3M56_006335.

Phosphate acetyltransferase-acetate kinase pathway, acetyl-CoA => acetate (module M00579, complete in this genome)
1) Acetyl-CoA <=> Acetyl phosphate. Acetyl-CoA + Orthophosphate <=> CoA + Acetyl phosphate (R00230, EC 2.3.1.8). Catalysed by phosphate acetyltransferase: G3M56_001395; phosphate acetyltransferase: pta (G3M56_005285); putative phosphotransacetylase: G3M56_011870.
2) Acetyl phosphate <=> Acetate. ATP + Acetate <=> ADP + Acetyl phosphate (R00315, EC 2.7.2.1). Catalysed by acetate kinase: G3M56_005280, G3M56_011855.

CAM (Crassulacean acid metabolism), dark (module M00168, complete in this genome)
1) Phosphoenolpyruvate + CO2 <=> Oxaloacetate. Orthophosphate + Oxaloacetate <=> H2O + Phosphoenolpyruvate + CO2 (R00345, EC 4.1.1.31). Catalysed by phosphoenolpyruvate carboxylase: G3M56_002280.
2) Oxaloacetate <=> (S)-Malate. (S)-Malate + NAD+ <=> Oxaloacetate + NADH + H+ (R00342, EC 1.1.1.37). Catalysed by malate dehydrogenase: G3M56_008395.

Reductive citrate cycle (Arnon-Buchanan cycle) (module M00173, partly present)
1) Acetyl-CoA <=> Pyruvate. Reaction R01196 or R10866. No gene is listed for this step.
2) Pyruvate <=> Phosphoenolpyruvate. ATP + Pyruvate + H2O <=> AMP + Phosphoenolpyruvate + Orthophosphate (R00199, EC 2.7.9.2). Catalysed by pyruvate, water dikinase: G3M56_010105. Alternatively: ATP + Pyruvate + Orthophosphate <=> AMP + Phosphoenolpyruvate + Diphosphate (R00206, EC 2.7.9.1). Catalysed by pyruvate, orthophosphate dikinase: G3M56_002545.
3) Phosphoenolpyruvate <=> Oxaloacetate. Reaction R00345 (G3M56_002280), as in step 1 of module M00168.
  Alternative to steps 2-3: Pyruvate <=> Oxaloacetate. ATP + Pyruvate + HCO3- <=> ADP + Orthophosphate + Oxaloacetate (R00344, EC 6.4.1.1). Catalysed by pyruvate carboxylase: G3M56_007840.
4) Oxaloacetate <=> (S)-Malate. Reaction R00342 (G3M56_008395), as in step 2 of module M00168.
5) (S)-Malate <=> Fumarate. (S)-Malate <=> Fumarate + H2O (R01082, EC 4.2.1.2). Catalysed by fumarate hydratase, class I: G3M56_004995.
6) Fumarate <=> Succinate. Quinone + Succinate <=> Hydroquinone + Fumarate (R02164, EC 1.3.5.1). Catalysed by succinate dehydrogenase flavoprotein subunit: G3M56_001080; succinate dehydrogenase iron-sulfur subunit: G3M56_001090; succinate dehydrogenase cytochrome b subunit: G3M56_001075.
7) Succinate <=> Succinyl-CoA. ATP + Succinate + CoA <=> ADP + Orthophosphate + Succinyl-CoA (R00405, EC 6.2.1.5). Catalysed by succinyl-CoA synthetase alpha subunit: sucD (G3M56_002380); succinyl-CoA synthetase beta subunit: sucC (G3M56_002375).
8) Succinyl-CoA <=> 2-Oxoglutarate. Reaction R01197. No gene is listed for this step.
9) 2-Oxoglutarate <=> Isocitrate. Isocitrate + NADP+ <=> 2-Oxoglutarate + CO2 + NADPH + H+ (R00267, EC 1.1.1.42). Catalysed by isocitrate dehydrogenase: G3M56_007135.
10) Isocitrate <=> cis-Aconitate. Isocitrate <=> cis-Aconitate + H2O (R01900, EC 4.2.1.3). Catalysed by aconitate hydratase 2 / 2-methylisocitrate dehydratase: G3M56_004180.
11) cis-Aconitate <=> Citrate. Citrate <=> cis-Aconitate + H2O (R01325, EC 4.2.1.3). Catalysed by aconitate hydratase 2 / 2-methylisocitrate dehydratase: G3M56_004180.
12) Citrate <=> (3S)-Citryl-CoA. Reaction R01322. No gene is listed for this step.
13) (3S)-Citryl-CoA <=> Oxaloacetate + Acetyl-CoA. Reaction R00354. No gene is listed for this step.

Pentose phosphate pathway (Pentose phosphate cycle) (module M00004, partly present)
1) beta-D-Glucose 6-phosphate <=> D-Glucono-1,5-lactone 6-phosphate. beta-D-Glucose 6-phosphate + NADP+ <=> D-Glucono-1,5-lactone 6-phosphate + NADPH + H+ (R02736, EC 1.1.1.363, 1.1.1.49). Catalysed by glucose-6-phosphate 1-dehydrogenase: zwf (G3M56_007635). Alternatively: beta-D-Glucose 6-phosphate + NAD+ <=> D-Glucono-1,5-lactone 6-phosphate + NADH + H+ (R10907, EC 1.1.1.363). Catalysed by glucose-6-phosphate 1-dehydrogenase: zwf.
2) D-Glucono-1,5-lactone 6-phosphate <=> 6-Phospho-D-gluconate. Reaction R02035. No gene is listed for this step.
3) 6-Phospho-D-gluconate <=> D-Ribulose 5-phosphate. 6-Phospho-D-gluconate + NADP+ <=> D-Ribulose 5-phosphate + CO2 + NADPH + H+ (R01528, EC 1.1.1.44). Catalysed by 6-phosphogluconate dehydrogenase: gnd (G3M56_013890). Alternatively: 6-Phospho-D-gluconate + NAD+ <=> D-Ribulose 5-phosphate + CO2 + NADH + H+ (R10221, EC 1.1.1.343). Catalysed by 6-phosphogluconate dehydrogenase: gnd.
4) D-Ribulose 5-phosphate <=> D-Xylulose 5-phosphate (R01529, EC 5.1.3.1). Catalysed by ribulose-phosphate 3-epimerase: rpe (G3M56_001525).
5) From the product of step 3: D-Ribulose 5-phosphate <=> D-Ribose 5-phosphate. Reaction R01056. No gene is listed for this step.
6) D-Ribose 5-phosphate + D-Xylulose 5-phosphate <=> Sedoheptulose 7-phosphate + D-Glyceraldehyde 3-phosphate. Sedoheptulose 7-phosphate + D-Glyceraldehyde 3-phosphate <=> D-Ribose 5-phosphate + D-Xylulose 5-phosphate (R01641, EC 2.2.1.1). Catalysed by transketolase: tkt (G3M56_002715).
7) Sedoheptulose 7-phosphate + D-Glyceraldehyde 3-phosphate <=> D-Erythrose 4-phosphate + D-Fructose 6-phosphate (R08575, EC 2.2.1.2). Catalysed by transaldolase: tal (G3M56_012405).
8) D-Erythrose 4-phosphate + D-Xylulose 5-phosphate <=> D-Fructose 6-phosphate + D-Glyceraldehyde 3-phosphate. D-Fructose 6-phosphate + D-Glyceraldehyde 3-phosphate <=> D-Erythrose 4-phosphate + D-Xylulose 5-phosphate (R01067, EC 2.2.1.1). Catalysed by transketolase: tkt.
9) D-Fructose 6-phosphate <=> alpha-D-Glucose 6-phosphate. alpha-D-Glucose 6-phosphate <=> D-Fructose 6-phosphate (R13199, EC 5.3.1.9). Catalysed by glucose-6-phosphate isomerase: G3M56_009360.
10) alpha-D-Glucose 6-phosphate <=> beta-D-Glucose 6-phosphate (R02739, EC 5.1.3.15, 5.3.1.9). Catalysed by glucose-6-phosphate 1-epimerase: G3M56_006410; glucose-6-phosphate isomerase: G3M56_009360.

Reductive pentose phosphate cycle (Calvin cycle) (module M00165, partly present)
1) CO2 + D-Ribulose 1,5-bisphosphate <=> 3-Phospho-D-glycerate. Reaction R00024. No gene is listed for this step.
2) 3-Phospho-D-glycerate <=> 3-Phospho-D-glyceroyl phosphate. ATP + 3-Phospho-D-glycerate <=> ADP + 3-Phospho-D-glyceroyl phosphate (R01512, EC 2.7.2.3). Catalysed by phosphoglycerate kinase: G3M56_010750.
3) 3-Phospho-D-glyceroyl phosphate <=> D-Glyceraldehyde 3-phosphate. D-Glyceraldehyde 3-phosphate + Orthophosphate + NAD+ <=> 3-Phospho-D-glyceroyl phosphate + NADH + H+ (R01061, EC 1.2.1.12). Catalysed by glyceraldehyde 3-phosphate dehydrogenase (phosphorylating): gap (G3M56_010755).
4) D-Glyceraldehyde 3-phosphate <=> Glycerone phosphate (R01015, EC 5.3.1.1). Catalysed by triosephosphate isomerase (TIM): G3M56_010745.
5) D-Glyceraldehyde 3-phosphate + Glycerone phosphate <=> D-Fructose 1,6-bisphosphate. D-Fructose 1,6-bisphosphate <=> Glycerone phosphate + D-Glyceraldehyde 3-phosphate (R01068, EC 4.1.2.13). Catalysed by fructose-bisphosphate aldolase, class II: fbaA (G3M56_010960).
6) D-Fructose 1,6-bisphosphate <=> D-Fructose 6-phosphate. Reaction R00762. No gene is listed for this step.
7) D-Fructose 6-phosphate + D-Glyceraldehyde 3-phosphate <=> D-Erythrose 4-phosphate + D-Xylulose 5-phosphate. Reaction R01067 (tkt), as in step 8 of module M00004.
8) D-Erythrose 4-phosphate + Glycerone phosphate <=> Sedoheptulose 1,7-bisphosphate. Sedoheptulose 1,7-bisphosphate <=> Glycerone phosphate + D-Erythrose 4-phosphate (R01829, EC 4.1.2.13). Catalysed by fructose-bisphosphate aldolase, class II: fbaA.
9) From the product of step 7: D-Erythrose 4-phosphate + D-Fructose 6-phosphate <=> Sedoheptulose 7-phosphate + D-Glyceraldehyde 3-phosphate. Reaction R08575 (tal), as in step 7 of module M00004.
10) From the product of step 8: Sedoheptulose 1,7-bisphosphate <=> Sedoheptulose 7-phosphate. Reaction R01845. No gene is listed for this step.
11) Sedoheptulose 7-phosphate + D-Glyceraldehyde 3-phosphate <=> D-Ribose 5-phosphate + D-Xylulose 5-phosphate. Reaction R01641 (tkt), as in step 6 of module M00004.
12) D-Ribose 5-phosphate <=> D-Ribulose 5-phosphate. Reaction R01056. No gene is listed for this step.
13) From the product of step 11: D-Xylulose 5-phosphate <=> D-Ribulose 5-phosphate. Reaction R01529 (rpe), as in step 4 of module M00004.
14) D-Ribulose 5-phosphate <=> D-Ribulose 1,5-bisphosphate. Reaction R01523. No gene is listed for this step.

Formaldehyde assimilation, serine pathway (module M00346, partly present)
1) Glycine <=> L-Serine. 5,10-Methylenetetrahydrofolate + Glycine + H2O <=> Tetrahydrofolate + L-Serine (R00945, EC 2.1.2.1). Catalysed by glycine hydroxymethyltransferase: rpiB (G3M56_007640).
2) L-Serine <=> Hydroxypyruvate. Reaction R00588. No gene is listed for this step.
3) Hydroxypyruvate <=> D-Glycerate. D-Glycerate + NAD+ <=> Hydroxypyruvate + NADH + H+ (R01388, EC 1.1.1.29). Catalysed by glycerate dehydrogenase: G3M56_011180.
4) D-Glycerate <=> 2-Phospho-D-glycerate. Reaction R08572. No gene is listed for this step.
5) 2-Phospho-D-glycerate <=> Phosphoenolpyruvate. 2-Phospho-D-glycerate <=> Phosphoenolpyruvate + H2O (R00658, EC 4.2.1.11). Catalysed by enolase 1/2/3: eno (G3M56_007890).
6) Phosphoenolpyruvate <=> Oxaloacetate. Reaction R00345 (G3M56_002280), as in step 1 of module M00168.
7) Oxaloacetate <=> (S)-Malate. Reaction R00342 (G3M56_008395), as in step 2 of module M00168.
8) (S)-Malate <=> L-Malyl-CoA. Reaction R01256. No gene is listed for this step.
9) L-Malyl-CoA <=> Glyoxylate. Reaction R00473. No gene is listed for this step.
10) Glyoxylate <=> Glycine. Reaction R00588. No gene is listed for this step.

Methylcitrate cycle (module M00982, partly present)
1) Oxaloacetate + Propanoyl-CoA <=> 2-Methylcitrate. 2-Methylcitrate + CoA <=> Propanoyl-CoA + Oxaloacetate + H2O (R00931, EC 2.3.3.5). Catalysed by 2-methylcitrate synthase: G3M56_002385.
2) 2-Methylcitrate <=> 2-Methyl-trans-aconitate. Reaction R11263. No gene is listed for this step.
3) 2-Methyl-trans-aconitate <=> (Z)-But-2-ene-1,2,3-tricarboxylate. Reaction R11264. No gene is listed for this step.
4) (Z)-But-2-ene-1,2,3-tricarboxylate <=> (2S,3R)-3-Hydroxybutane-1,2,3-tricarboxylate. (2S,3R)-3-Hydroxybutane-1,2,3-tricarboxylate <=> (Z)-But-2-ene-1,2,3-tricarboxylate + H2O (R04425, EC 4.2.1.99). Catalysed by aconitate hydratase 2 / 2-methylisocitrate dehydratase: G3M56_004180.
5) (2S,3R)-3-Hydroxybutane-1,2,3-tricarboxylate <=> Succinate. Reaction R00409. No gene is listed for this step.
6) Succinate <=> Fumarate. Reaction R02164 (G3M56_001080, G3M56_001090, G3M56_001075), as in step 6 of module M00173.
7) Fumarate <=> (S)-Malate. Reaction R01082 (G3M56_004995), as in step 5 of module M00173.
8) (S)-Malate <=> Oxaloacetate. Reaction R00342 (G3M56_008395), as in step 2 of module M00168. Alternatively: (S)-Malate + Quinone <=> Oxaloacetate + Hydroquinone (R00361, EC 1.1.5.4). Catalysed by malate dehydrogenase (quinone): mqo (G3M56_006625), mqo (G3M56_011765).

Further reactions
  Acetyl-CoA <=> Malonyl-CoA. ATP + Acetyl-CoA + HCO3- <=> ADP + Orthophosphate + Malonyl-CoA (R00742, EC 6.4.1.2). Catalysed by acetyl-CoA carboxylase, biotin carboxylase subunit: accC (G3M56_014000); acetyl-CoA carboxylase carboxyl transferase subunit alpha: G3M56_009910; acetyl-CoA carboxylase carboxyl transferase subunit beta: G3M56_003970; acetyl-CoA carboxylase biotin carboxyl carrier protein: G3M56_014005.
  3-Hydroxypropionyl-CoA <=> Propenoyl-CoA. 3-Hydroxypropionyl-CoA <=> Propenoyl-CoA + H2O (R03045, EC 4.2.1.17). Catalysed by 3-hydroxyacyl-CoA dehydrogenase / enoyl-CoA hydratase / 3-hydroxybutyryl-CoA epimerase: G3M56_009615.
  Propenoyl-CoA <=> Propanoyl-CoA. Propanoyl-CoA + NADP+ <=> Propenoyl-CoA + NADPH + H+ (R00919, EC 1.3.1.-). Catalysed by acrylyl-CoA reductase (NADPH): G3M56_000275.
  Crotonoyl-CoA <=> (S)-3-Hydroxybutanoyl-CoA. (S)-3-Hydroxybutanoyl-CoA <=> Crotonoyl-CoA + H2O (R03026, EC 4.2.1.17). Catalysed by 3-hydroxyacyl-CoA dehydrogenase / enoyl-CoA hydratase / 3-hydroxybutyryl-CoA epimerase: G3M56_009615.
  (S)-3-Hydroxybutanoyl-CoA <=> Acetoacetyl-CoA. (S)-3-Hydroxybutanoyl-CoA + NAD+ <=> Acetoacetyl-CoA + NADH + H+ (R01975, EC 1.1.1.35). Catalysed by 3-hydroxyacyl-CoA dehydrogenase / enoyl-CoA hydratase / 3-hydroxybutyryl-CoA epimerase: G3M56_009615.
  Acetoacetyl-CoA <=> Acetyl-CoA. 2 Acetyl-CoA <=> CoA + Acetoacetyl-CoA (R00238, EC 2.3.1.9). Catalysed by acetyl-CoA C-acetyltransferase: G3M56_009620.
  2-Hydroxymuconate <=> gamma-Oxalocrotonate (R03966, EC 5.3.2.6). Catalysed by 4-oxalocrotonate tautomerase: G3M56_003345.
  2-Hydroxy-5-methyl-cis,cis-muconate <=> 2-Oxo-5-methyl-cis-muconate (R05389, EC 5.3.2.6). Catalysed by 4-oxalocrotonate tautomerase: G3M56_003345.
  Oxaloacetate + Acetyl-CoA <=> Citrate. Citrate + CoA <=> Acetyl-CoA + H2O + Oxaloacetate (R00351, EC 2.3.3.5). Catalysed by 2-methylcitrate synthase: G3M56_002385.
  Isocitrate <=> Oxalosuccinate. Isocitrate + NADP+ <=> Oxalosuccinate + NADPH + H+ (R01899, EC 1.1.1.42). Catalysed by isocitrate dehydrogenase: G3M56_007135.
  Oxalosuccinate <=> 2-Oxoglutarate. Oxalosuccinate <=> 2-Oxoglutarate + CO2 (R00268, EC 1.1.1.42). Catalysed by isocitrate dehydrogenase: G3M56_007135.
  2-Oxoglutarate <=> L-Glutamate. L-Glutamate + NADP+ + H2O <=> 2-Oxoglutarate + Ammonia + NADPH + H+ (R00248, EC 1.4.1.3, 1.4.1.4). Catalysed by glutamate dehydrogenase (NAD(P)+): G3M56_000805; glutamate dehydrogenase (NADP+): G3M56_001765.
  Phenylacetic acid <=> Phenylacetyl-CoA. ATP + Phenylacetic acid + CoA <=> AMP + Diphosphate + Phenylacetyl-CoA (R02539, EC 6.2.1.30). Catalysed by phenylacetate-CoA ligase: G3M56_009625.
  5-Carboxy-2-pentenoyl-CoA <=> (3S)-3-Hydroxyadipyl-CoA. 5-Carboxy-2-pentenoyl-CoA + H2O <=> (3S)-3-Hydroxyadipyl-CoA (R06942, EC 4.2.1.17). Catalysed by 3-hydroxyacyl-CoA dehydrogenase / enoyl-CoA hydratase / 3-hydroxybutyryl-CoA epimerase: G3M56_009615.
  (3S)-3-Hydroxyadipyl-CoA <=> 3-Oxoadipyl-CoA. (3S)-3-Hydroxyadipyl-CoA + NAD+ <=> 3-Oxoadipyl-CoA + NADH + H+ (R06941, EC 1.1.1.35). Catalysed by 3-hydroxyacyl-CoA dehydrogenase / enoyl-CoA hydratase / 3-hydroxybutyryl-CoA epimerase: G3M56_009615.
  Acetate <=> Acetyl-CoA. ATP + Acetate + CoA <=> AMP + Diphosphate + Acetyl-CoA (R00235, EC 6.2.1.1). Catalysed by acetyl-CoA synthetase: acs (G3M56_008650).
  Formate + Tetrahydrofolate <=> 10-Formyltetrahydrofolate. Tetrahydrofolate + Formate + ATP <=> ADP + Orthophosphate + 10-Formyltetrahydrofolate (R00943, EC 6.3.4.3). Catalysed by formate--tetrahydrofolate ligase: G3M56_001125.
  10-Formyltetrahydrofolate <=> 5,10-Methenyltetrahydrofolate. 5,10-Methenyltetrahydrofolate + H2O <=> 10-Formyltetrahydrofolate + H+ (R01655, EC 3.5.4.9). Catalysed by methylenetetrahydrofolate dehydrogenase (NADP+) / methenyltetrahydrofolate cyclohydrolase: folD (G3M56_008465).
  5,10-Methenyltetrahydrofolate <=> 5,10-Methylenetetrahydrofolate. 5,10-Methylenetetrahydrofolate + NADP+ <=> 5,10-Methenyltetrahydrofolate + NADPH (R01220, EC 1.5.1.5). Catalysed by methylenetetrahydrofolate dehydrogenase (NADP+) / methenyltetrahydrofolate cyclohydrolase: folD.
  5,10-Methylenetetrahydrofolate <=> 5-Methyltetrahydrofolate. 5-Methyltetrahydrofolate + NAD+ <=> 5,10-Methylenetetrahydrofolate + NADH + H+ (R07168, EC 1.5.1.54). Catalysed by methylenetetrahydrofolate reductase (NADH): metF (G3M56_006810).
  (2R)-O-Phospho-3-sulfolactate <=> (2R)-3-Sulfolactate. (2R)-O-Phospho-3-sulfolactate + H2O <=> (2R)-3-Sulfolactate + Orthophosphate (R05789, EC 3.1.3.71). Catalysed by 2-phosphosulfolactate phosphatase: G3M56_004500.
  (2R)-3-Sulfolactate <=> 3-Sulfopyruvate. (2R)-3-Sulfolactate + NAD+ <=> 3-Sulfopyruvate + NADH + H+ (R07136, EC 1.1.1.37). Catalysed by malate dehydrogenase: G3M56_008395.
  L-Aspartate <=> 4-Phospho-L-aspartate. ATP + L-Aspartate <=> ADP + 4-Phospho-L-aspartate (R00480, EC 2.7.2.4). Catalysed by aspartate kinase: G3M56_010660.
  4-Phospho-L-aspartate <=> L-Aspartate 4-semialdehyde. L-Aspartate 4-semialdehyde + Orthophosphate + NADP+ <=> 4-Phospho-L-aspartate + NADPH + H+ (R02291, EC 1.2.1.11). Catalysed by aspartate-semialdehyde dehydrogenase: G3M56_013145.
  D-Fructose 6-phosphate <=> D-Fructose 1,6-bisphosphate. ATP + D-Fructose 6-phosphate <=> ADP + D-Fructose 1,6-bisphosphate (R00756, EC 2.7.1.11). Catalysed by 6-phosphofructokinase 1: G3M56_005235; ATP-dependent phosphofructokinase / diphosphate-dependent phosphofructokinase: G3M56_005805.
  Nitrite <=> Nitrate. Nitrite + Acceptor + H2O <=> Nitrate + Reduced acceptor (R00798, EC 1.7.99.-). Catalysed by nitrate reductase (cytochrome): G3M56_013415; nitrate reductase (cytochrome), electron transfer subunit: G3M56_013420.
  Acetaldehyde <=> Acetate. Acetaldehyde + NAD+ + H2O <=> Acetate + NADH + H+ (R00710, EC 1.2.1.3). Catalysed by aldehyde dehydrogenase (NAD+): G3M56_005560.
  Glycolate <=> Glyoxylate. Glycolate + Oxygen <=> Glyoxylate + Hydrogen peroxide (R00475, EC 1.1.3.15). Catalysed by glycolate dehydrogenase FAD-linked subunit: G3M56_008375.
  Glycolate <=> Glyoxylate. Glycolate + Acceptor <=> Glyoxylate + Reduced acceptor (R00476, EC 1.1.99.14). Catalysed by glycolate dehydrogenase FAD-linked subunit: G3M56_008375.
  Glycolate <=> Glyoxylate. Glycolate + NAD+ <=> Glyoxylate + NADH + H+ (R00717, EC 1.1.1.29). Catalysed by glycerate dehydrogenase: G3M56_011180.
  Pyruvate <=> Phosphoenolpyruvate. ATP + Pyruvate <=> ADP + Phosphoenolpyruvate (R00200, EC 2.7.1.40). Catalysed by pyruvate kinase: pyk (G3M56_005000).
  Pyruvate <=> Acetyl-CoA. Pyruvate + CoA + NAD+ <=> Acetyl-CoA + CO2 + NADH + H+ (R00209, EC 1.2.1.104). Catalysed by pyruvate dehydrogenase E1 component subunit alpha: pdhA (G3M56_001860); pyruvate dehydrogenase E1 component subunit beta: G3M56_001865; dihydrolipoyl dehydrogenase: lpdA (G3M56_001875); pyruvate dehydrogenase E2 component (dihydrolipoyllysine-residue acetyltransferase): G3M56_001870, G3M56_009085.
  Pyruvate <=> Acetyl-CoA. Acetyl-CoA + Formate <=> CoA + Pyruvate (R00212, EC 2.3.1.54). Catalysed by formate C-acetyltransferase: pflB (G3M56_001235).
  Oxaloacetate <=> Phosphoenolpyruvate. GTP + Oxaloacetate <=> GDP + Phosphoenolpyruvate + CO2 (R00431, EC 4.1.1.32). Catalysed by phosphoenolpyruvate carboxykinase (GTP): G3M56_000830.
  Oxaloacetate <=> Phosphoenolpyruvate. ITP + Oxaloacetate <=> IDP + Phosphoenolpyruvate + CO2 (R00726, EC 4.1.1.32). Catalysed by phosphoenolpyruvate carboxykinase (GTP): G3M56_000830.
  L-Glutamate <=> L-Glutamine. 2 L-Glutamate + 2 Oxidized ferredoxin <=> L-Glutamine + 2-Oxoglutarate + 2 Reduced ferredoxin + 2 H+ (R00021, EC 1.4.7.1). Catalysed by glutamate synthase (ferredoxin): gltB (G3M56_005025).
  L-Glutamate <=> 2-Oxoglutarate. L-Glutamate + NAD+ + H2O <=> 2-Oxoglutarate + Ammonia + NADH + H+ (R00243, EC 1.4.1.3). Catalysed by glutamate dehydrogenase (NAD(P)+): G3M56_000805.
  2-Oxoglutarate <=> Succinyl-CoA. 2-Oxoglutarate + CoA + NAD+ <=> Succinyl-CoA + CO2 + NADH + H+ (R08549, EC 1.2.1.105). Catalysed by 2-oxoglutarate dehydrogenase E1 component: G3M56_010805; dihydrolipoyl dehydrogenase: lpdA; 2-oxoglutarate dehydrogenase E2 component (dihydrolipoamide succinyltransferase): odhB (G3M56_010800).
  L-Glutamate <=> L-Glutamyl-tRNA(Glu). tRNA(Glu) + L-Glutamate + ATP <=> L-Glutamyl-tRNA(Glu) + Diphosphate + AMP (R05578, EC 6.1.1.17). Catalysed by glutamyl-tRNA synthetase: G3M56_005470.
  L-Glutamyl-tRNA(Glu) <=> (S)-4-Amino-5-oxopentanoate. L-Glutamyl-tRNA(Glu) + NADPH + H+ <=> (S)-4-Amino-5-oxopentanoate + tRNA(Glu) + NADP+ (R04109, EC 1.2.1.70). Catalysed by glutamyl-tRNA reductase: G3M56_010620.
  (S)-4-Amino-5-oxopentanoate <=> 5-Aminolevulinate. 5-Aminolevulinate <=> (S)-4-Amino-5-oxopentanoate (R02272, EC 5.4.3.8). Catalysed by glutamate-1-semialdehyde 2,1-aminomutase: hemL (G3M56_001415).
  5-Aminolevulinate <=> Porphobilinogen. 2 5-Aminolevulinate <=> Porphobilinogen + 2 H2O (R00036, EC 4.2.1.24). Catalysed by porphobilinogen synthase: hemB (G3M56_002285).
  Porphobilinogen <=> Hydroxymethylbilane. 4 Porphobilinogen + H2O <=> Hydroxymethylbilane + 4 Ammonia (R00084, EC 2.5.1.61). Catalysed by hydroxymethylbilane synthase: hemC (G3M56_010615).
  Hydroxymethylbilane <=> Uroporphyrinogen III. Hydroxymethylbilane <=> Uroporphyrinogen III + H2O (R03165, EC 4.2.1.75). Catalysed by uroporphyrinogen III methyltransferase / synthase: cobA (G3M56_010610).
  Uroporphyrinogen III <=> Precorrin 2. 2 S-Adenosyl-L-methionine + Uroporphyrinogen III <=> 2 S-Adenosyl-L-homocysteine + Precorrin 2 (R03194, EC 2.1.1.107). Catalysed by uroporphyrinogen III methyltransferase / synthase: cobA.
  3-Phospho-D-glycerate <=> 3-Phosphonooxypyruvate. 3-Phospho-D-glycerate + NAD+ <=> 3-Phosphonooxypyruvate + NADH + H+ (R01513, EC 1.1.1.95). Catalysed by D-3-phosphoglycerate dehydrogenase / 2-oxoglutarate reductase: G3M56_004475.
  D-Fructose 6-phosphate <=> D-Fructose 1,6-bisphosphate. Diphosphate + D-Fructose 6-phosphate <=> Orthophosphate + D-Fructose 1,6-bisphosphate (R00764, EC 2.7.1.90). Catalysed by ATP-dependent phosphofructokinase / diphosphate-dependent phosphofructokinase: G3M56_005805.
  D-Ribose 5-phosphate <=> 5-Phospho-alpha-D-ribose 1-diphosphate. ATP + D-Ribose 5-phosphate <=> AMP + 5-Phospho-alpha-D-ribose 1-diphosphate (R01049, EC 2.7.6.1). Catalysed by ribose-phosphate pyrophosphokinase: G3M56_002675.
  L-Serine <=> O-Acetyl-L-serine. L-Serine + Acetyl-CoA <=> O-Acetyl-L-serine + CoA (R00586, EC 2.3.1.30). Catalysed by serine O-acetyltransferase: cysE (G3M56_011735).
  Hydrogen sulfide + O-Acetyl-L-serine <=> Acetate + L-Cysteine. O-Acetyl-L-serine + Hydrogen sulfide <=> L-Cysteine + Acetate (R00897, EC 2.5.1.47). Catalysed by cysteine synthase: G3M56_002110, cysK (G3M56_006325).
  L-Serine <=> 5,10-Methylenetetrahydromethanopterin. L-Serine + 5,6,7,8-Tetrahydromethanopterin <=> 5,10-Methylenetetrahydromethanopterin + Glycine + H2O (R09099, EC 2.1.2.1). Catalysed by glycine hydroxymethyltransferase: rpiB.
  2-Phospho-D-glycerate <=> 3-Phospho-D-glycerate (R01518, EC 5.4.2.12). Catalysed by 2,3-bisphosphoglycerate-independent phosphoglycerate mutase: G3M56_010605.
  alpha-D-Glucose 6-phosphate <=> beta-D-Fructose 6-phosphate (R02740, EC 5.3.1.9). Catalysed by glucose-6-phosphate isomerase: G3M56_009360.
  L-Aspartate 4-semialdehyde <=> (2S,4S)-4-Hydroxy-2,3,4,5-tetrahydrodipicolinate. L-Aspartate 4-semialdehyde + Pyruvate <=> (2S,4S)-4-Hydroxy-2,3,4,5-tetrahydrodipicolinate + H2O (R10147, EC 4.3.3.7). Catalysed by 4-hydroxy-tetrahydrodipicolinate synthase: G3M56_009055.
  3-Hydroxypimeloyl-CoA <=> 3-Oxopimeloyl-CoA. 3-Hydroxypimeloyl-CoA + NAD+ <=> 3-Oxopimeloyl-CoA + NADH + H+ (R05305, EC 1.1.1.35). Catalysed by 3-hydroxyacyl-CoA dehydrogenase / enoyl-CoA hydratase / 3-hydroxybutyryl-CoA epimerase: G3M56_009615.
  Ammonia <=> L-Glutamine. ATP + L-Glutamate + Ammonia <=> ADP + Orthophosphate + L-Glutamine (R00253, EC 6.3.1.2). Catalysed by glutamine synthetase: G3M56_009720.
  3'-Phosphoadenylyl sulfate <=> Adenylyl sulfate. 3'-Phosphoadenylyl sulfate + H2O <=> Adenylyl sulfate + Orthophosphate (R00508, EC 3.1.3.7). Catalysed by bifunctional oligoribonuclease and PAP phosphatase NrnA: G3M56_009735.
  O-Succinyl-L-homoserine + Hydrogen sulfide <=> L-Homocysteine + Succinate (R01288, EC 2.5.1.48). Catalysed by cystathionine gamma-synthase: G3M56_008685, G3M56_008690.
  Hydrogen sulfide <=> Polysulfide. n Hydrogen sulfide + n Quinone <=> Polysulfide + n Hydroquinone (R10152, EC 1.8.5.4). Catalysed by sulfide:quinone oxidoreductase: G3M56_003360.
  Thiosulfate <=> Sulfite. Thiosulfate + Cyanide ion <=> Sulfite + Thiocyanate (R01931, EC 2.8.1.1). Catalysed by thiosulfate sulfurtransferase: G3M56_000695.
  D-Glucose 1-phosphate <=> UDP-glucose. UTP + D-Glucose 1-phosphate <=> Diphosphate + UDP-glucose (R00289, EC 2.7.7.9). Catalysed by UTP--glucose-1-phosphate uridylyltransferase: G3M56_006775.
  UDP-glucose <=> UDP-glucuronate. UDP-glucose + H2O + 2 NAD+ <=> UDP-glucuronate + 2 NADH + 2 H+ (R00286, EC 1.1.1.22). Catalysed by UDPglucose 6-dehydrogenase: G3M56_003240.
  O-Phospho-L-serine <=> L-Serine. O-Phospho-L-serine + H2O <=> L-Serine + Orthophosphate (R00582, EC 3.1.3.3). Catalysed by phosphoserine phosphatase: G3M56_004915.
  D-Fructose 1-phosphate <=> Glycerone phosphate. D-Fructose 1-phosphate <=> Glycerone phosphate + D-Glyceraldehyde (R02568, EC 4.1.2.13). Catalysed by fructose-bisphosphate aldolase, class II: fbaA.
  D-Glucose 1-phosphate <=> alpha-D-Glucose. D-Glucose 1-phosphate + H2O <=> alpha-D-Glucose + Orthophosphate (R00947, EC 3.1.3.10). Catalysed by glucose-1-phosphatase: G3M56_009585.
  alpha-D-Glucose <=> beta-D-Glucose (R01602, EC 5.1.3.3). Catalysed by aldose 1-epimerase: G3M56_000750.
  beta-D-Glucose <=> beta-D-Glucose 6-phosphate. ATP + beta-D-Glucose <=> ADP + beta-D-Glucose 6-phosphate (R01600, EC 2.7.1.2). Catalysed by glucokinase: G3M56_000770, G3M56_002155.
  alpha-D-Glucose <=> alpha-D-Glucose 6-phosphate. ATP + alpha-D-Glucose <=> ADP + alpha-D-Glucose 6-phosphate (R01786, EC 2.7.1.2). Catalysed by glucokinase: G3M56_000770, G3M56_002155.
  D-Glucose 1-phosphate <=> alpha-D-Glucose 6-phosphate (R00959, EC 5.4.2.2). Catalysed by phosphoglucomutase: G3M56_009830.
  Butanoyl-CoA <=> Crotonoyl-CoA. Butanoyl-CoA + NAD+ <=> Crotonoyl-CoA + NADH + H+ (R01171, EC 1.3.1.44). Catalysed by enoyl-[acyl-carrier protein] reductase / trans-2-enoyl-CoA reductase (NAD+): G3M56_001165.
  Benzoyl phosphate <=> Benzoate. Benzoyl phosphate + H2O <=> Benzoate + Orthophosphate (R01421, EC 3.6.1.7). Catalysed by acylphosphatase: G3M56_004235.
  Pyridoxamine <=> Pyridoxal. Pyridoxamine + H2O + Oxygen <=> Pyridoxal + Ammonia + Hydrogen peroxide (R01710, EC 1.4.3.5). Catalysed by pyridoxamine 5'-phosphate oxidase: pdxH (G3M56_011290).
  Pyridoxine <=> Pyridoxal. Pyridoxine + Oxygen <=> Pyridoxal + Hydrogen peroxide (R01711, EC 1.4.3.5). Catalysed by pyridoxamine 5'-phosphate oxidase: pdxH.
  L-Homoserine <=> O-Phospho-L-homoserine. ATP + L-Homoserine <=> ADP + O-Phospho-L-homoserine (R01771, EC 2.7.1.39). Catalysed by homoserine kinase: thrB (G3M56_005340).
  O-Phospho-L-homoserine <=> L-Threonine. O-Phospho-L-homoserine + H2O <=> L-Threonine + Orthophosphate (R01466, EC 4.2.3.1). Catalysed by threonine synthase: G3M56_010665.
  L-Homoserine <=> L-Aspartate 4-semialdehyde. L-Homoserine + NAD+ <=> L-Aspartate 4-semialdehyde + NADH + H+ (R01773, EC 1.1.1.3). Catalysed by homoserine dehydrogenase: G3M56_010670.
  L-Homoserine <=> L-Aspartate 4-semialdehyde. L-Homoserine + NADP+ <=> L-Aspartate 4-semialdehyde + NADPH + H+ (R01775, EC 1.1.1.3). Catalysed by homoserine dehydrogenase: G3M56_010670.
  L-Homoserine <=> O-Succinyl-L-homoserine. Succinyl-CoA + L-Homoserine <=> CoA + O-Succinyl-L-homoserine (R01777, EC 2.3.1.46). Catalysed by homoserine O-acetyltransferase/O-succinyltransferase: G3M56_002560.
  L-Rhamnulose <=> L-Rhamnulose 1-phosphate. ATP + L-Rhamnulose <=> ADP + L-Rhamnulose 1-phosphate (R03014, EC 2.7.1.5). Catalysed by rhamnulokinase: G3M56_011880.
  (S)-Lactate <=> Pyruvate. (S)-Lactate + NAD+ <=> Pyruvate + NADH + H+ (R00703, EC 1.1.1.27). Catalysed by L-lactate dehydrogenase: G3M56_011820.
  N-Succinyl-LL-2,6-diaminoheptanedioate <=> LL-2,6-Diaminoheptanedioate. N-Succinyl-LL-2,6-diaminoheptanedioate + H2O <=> Succinate + LL-2,6-Diaminoheptanedioate (R02734, EC 3.5.1.18). Catalysed by succinyl-diaminopimelate desuccinylase: G3M56_013790.
  LL-2,6-Diaminoheptanedioate <=> meso-2,6-Diaminoheptanedioate (R02735, EC 5.1.1.7). Catalysed by diaminopimelate epimerase: G3M56_008240.
  meso-2,6-Diaminoheptanedioate <=> L-Lysine. meso-2,6-Diaminoheptanedioate <=> L-Lysine + CO2 (R00451, EC 4.1.1.20). Catalysed by diaminopimelate decarboxylase: lysA (G3M56_004940).
  L-Fucose <=> L-Fuculose (R03163, EC 5.3.1.25, 5.3.1.3). Catalysed by L-fucose/D-arabinose isomerase: G3M56_011885.
  L-Fuculose 1-phosphate <=> (S)-Lactaldehyde + Glycerone phosphate. L-Fuculose 1-phosphate <=> Glycerone phosphate + (S)-Lactaldehyde (R02262, EC 4.1.2.17). Catalysed by L-fuculose-phosphate aldolase: G3M56_011825.
  (2E)-5-Methylhexa-2,4-dienoyl-CoA <=> 3-Hydroxy-5-methylhex-4-enoyl-CoA. (2E)-5-Methylhexa-2,4-dienoyl-CoA + H2O <=> 3-Hydroxy-5-methylhex-4-enoyl-CoA (R08093, EC 4.2.1.17). Catalysed by 3-hydroxyacyl-CoA dehydrogenase / enoyl-CoA hydratase / 3-hydroxybutyryl-CoA epimerase: G3M56_009615.
  3-Hydroxy-5-methylhex-4-enoyl-CoA <=> 5-Methyl-3-oxo-4-hexenoyl-CoA. 3-Hydroxy-5-methylhex-4-enoyl-CoA + NAD+ <=> 5-Methyl-3-oxo-4-hexenoyl-CoA + NADH + H+ (R08094, EC 1.1.1.35). Catalysed by 3-hydroxyacyl-CoA dehydrogenase / enoyl-CoA hydratase / 3-hydroxybutyryl-CoA epimerase: G3M56_009615.
  2,3,4,5-Tetrahydrodipicolinate <=> (2S,4S)-4-Hydroxy-2,3,4,5-tetrahydrodipicolinate. 2,3,4,5-Tetrahydrodipicolinate + NAD+ + H2O <=> (2S,4S)-4-Hydroxy-2,3,4,5-tetrahydrodipicolinate + NADH + H+ (R04198, EC 1.17.1.8). Catalysed by 4-hydroxy-tetrahydrodipicolinate reductase: G3M56_009060.
  2,3,4,5-Tetrahydrodipicolinate <=> (2S,4S)-4-Hydroxy-2,3,4,5-tetrahydrodipicolinate. 2,3,4,5-Tetrahydrodipicolinate + NADP+ + H2O <=> (2S,4S)-4-Hydroxy-2,3,4,5-tetrahydrodipicolinate + NADPH + H+ (R04199, EC 1.17.1.8). Catalysed by 4-hydroxy-tetrahydrodipicolinate reductase: G3M56_009060.
  Chloroacetaldehyde <=> Chloroacetic acid. Chloroacetaldehyde + NAD+ + H2O <=> Chloroacetic acid + NADH + H+ (R05286, EC 1.2.1.3). Catalysed by aldehyde dehydrogenase (NAD+): G3M56_005560.
  trans-3-Chloroallyl aldehyde <=> trans-3-Chloroacrylic acid. trans-3-Chloroallyl aldehyde + H2O <=> trans-3-Chloroacrylic acid + 2 H+ (R05237, EC 1.2.1.3). Catalysed by aldehyde dehydrogenase (NAD+): G3M56_005560.
  cis-3-Chloroallyl aldehyde <=> cis-3-Chloroacrylic acid. cis-3-Chloroallyl aldehyde + H2O <=> cis-3-Chloroacrylic acid + 2 H+ (R05238, EC 1.2.1.3). Catalysed by aldehyde dehydrogenase (NAD+): G3M56_005560.

Other genes on the map
  fucU (G3M56_012725): L-fucose mutarotase [K02431; EC 5.1.3.29]

Modules complete in this genome
  Assimilatory sulfate reduction, sulfate => H2S (M00176)
  Phosphate acetyltransferase-acetate kinase pathway, acetyl-CoA => acetate (M00579)
  CAM (Crassulacean acid metabolism), dark (M00168)
